modelSCE_PH20 (edkerk/pcSecYeastSpecies): Transport (part 6 of 40)
Organism: Saccharomyces cerevisiae S288C
9745 reactions and 290 genes.
The model file names no subsystems; reactions are grouped by the subsystem or pathway that their identifiers have in BiGG, VMH, KEGG or MetaCyc, so a group may be only a fragment of its pathway.

1119. phosphatidylethanolamine (1-16:1, 2-16:1) transport, Golgi membrane-ER membrane
   phosphatidylethanolamine (1-16:1, 2-16:1) [endoplasmic reticulum membrane] => phosphatidylethanolamine (1-16:1, 2-16:1) [Golgi membrane]
   Genes: DRS2

1120. phosphatidylethanolamine (1-16:1, 2-16:1) transport, Golgi membrane-ER membrane
   phosphatidylethanolamine (1-16:1, 2-16:1) [Golgi membrane] => phosphatidylethanolamine (1-16:1, 2-16:1) [endoplasmic reticulum membrane]
   Genes: DRS2

1121. phosphatidylethanolamine (1-16:1, 2-16:1) transport, vacuolar membrane-ER membrane
   phosphatidylethanolamine (1-16:1, 2-16:1) [vacuolar membrane] <=> phosphatidylethanolamine (1-16:1, 2-16:1) [endoplasmic reticulum membrane]

1122. phosphatidylethanolamine (1-16:1, 2-16:1) transport, ER membrane-cell envelope
   phosphatidylethanolamine (1-16:1, 2-16:1) [endoplasmic reticulum membrane] => phosphatidylethanolamine (1-16:1, 2-16:1) [cell envelope]
   Genes: DRS2

1123. phosphatidylethanolamine (1-16:1, 2-16:1) transport, ER membrane-cell envelope
   phosphatidylethanolamine (1-16:1, 2-16:1) [cell envelope] => phosphatidylethanolamine (1-16:1, 2-16:1) [endoplasmic reticulum membrane]
   Genes: DRS2

1124. phosphatidylethanolamine (1-16:1, 2-16:1) [endoplasmic reticulum membrane] SLIME rxn
   phosphatidylethanolamine (1-16:1, 2-16:1) [endoplasmic reticulum membrane] => 0.508826 C16:1 chain [cytoplasm] + 0.687939 phosphatidylethanolamine backbone [endoplasmic reticulum membrane]

1125. GPI-anchor assembly, step 6
   phosphatidylethanolamine (1-16:1, 2-16:1) [endoplasmic reticulum membrane] + 6-O-(alpha-D-mannosyl-(1-4)-alpha-D-glucosaminyl)-O-acyl-1-phosphatidyl-1D-myo-inositol [endoplasmic reticulum] => diglyceride (1-16:1, 2-16:1) [endoplasmic reticulum membrane] + 6-O-{2-O-((2-aminoethyl)phosphoryl)-alpha-D-mannosyl-(1-4)-alpha-D-glucosaminyl}-O-acyl-1-phosphatidyl-1D-myo-inositol [endoplasmic reticulum]
   Genes: MCD4

1126. GPI-anchor assembly, step 10
   phosphatidylethanolamine (1-16:1, 2-16:1) [endoplasmic reticulum membrane] + 6-O-alpha-D-mannosyl-(1-2)-{alpha-D-mannosyl-(1-2)-alpha-D-mannosyl-(1-6)-2-O-((2-aminoethyl)phosphoryl)-alpha-D-mannosyl-(1-4)-alpha-D-glucosaminyl}-O-acyl-1-phosphatidyl-1D-myo-inositol [endoplasmic reticulum] => diglyceride (1-16:1, 2-16:1) [endoplasmic reticulum membrane] + 6-O-alpha-D-mannosyl-(1-2)-{alpha-D-mannosyl-2-O-((2-aminoethyl)phosphoryl)-(1-2)-alpha-D-mannosyl-(1-6)-2-O-((2-aminoethyl)phosphoryl)-alpha-D-mannosyl-(1-4)-alpha-D-glucosaminyl}-O-acyl-1-phosphatidyl-1D-myo-inositol [endoplasmic reticulum]
   Genes: GPI13

1127. GPI-anchor assembly, step 11
   phosphatidylethanolamine (1-16:1, 2-16:1) [endoplasmic reticulum membrane] + 6-O-alpha-D-mannosyl-(1-2)-{alpha-D-mannosyl-2-O-((2-aminoethyl)phosphoryl)-(1-2)-alpha-D-mannosyl-(1-6)-2-O-((2-aminoethyl)phosphoryl)-alpha-D-mannosyl-(1-4)-alpha-D-glucosaminyl}-O-acyl-1-phosphatidyl-1D-myo-inositol [endoplasmic reticulum] => diglyceride (1-16:1, 2-16:1) [endoplasmic reticulum membrane] + 6-O-2-O-((2-aminoethyl)phosphoryl)-alpha-D-mannosyl-(1-2)-{alpha-D-mannosyl-2-O-((2-aminoethyl)phosphoryl)-(1-2)-alpha-D-mannosyl-(1-6)-2-O-((2-aminoethyl)phosphoryl)-alpha-D-mannosyl-(1-4)-alpha-D-glucosaminyl}-O-acyl-1-phosphatidyl-1D-myo-inositol [endoplasmic reticulum]
   Genes: LAS21

1128. GPI-anchor assembly, step 11
   phosphatidylethanolamine (1-16:1, 2-16:1) [endoplasmic reticulum membrane] + 6-O-alpha-D-mannosyl-(1-2)-{alpha-D-mannosyl-2-O-((2-aminoethyl)phosphoryl)-(1-2)-alpha-D-mannosyl-(1-6)-2-O-((2-aminoethyl)phosphoryl)-alpha-D-mannosyl-(1-4)-alpha-D-glucosaminyl}-O-acyl-1-phosphatidyl-1D-myo-inositol [endoplasmic reticulum] => diglyceride (1-16:1, 2-16:1) [endoplasmic reticulum membrane] + 6-O-2-O-((2-aminoethyl)phosphoryl)-alpha-D-mannosyl-(1-2)-{alpha-D-mannosyl-2-O-((2-aminoethyl)phosphoryl)-(1-2)-alpha-D-mannosyl-(1-6)-2-O-((2-aminoethyl)phosphoryl)-alpha-D-mannosyl-(1-4)-alpha-D-glucosaminyl}-O-acyl-1-phosphatidyl-1D-myo-inositol [endoplasmic reticulum]
   Genes: GPI11

1129. GPI-anchor assembly, step 10
   phosphatidylethanolamine (1-16:1, 2-16:1) [endoplasmic reticulum membrane] + 6-O-alpha-D-mannosyl-(1-2)-{alpha-D-mannosyl-(1-2)-alpha-D-mannosyl-(1-6)-2-O-((2-aminoethyl)phosphoryl)-alpha-D-mannosyl-(1-4)-alpha-D-glucosaminyl}-O-acyl-1-phosphatidyl-1D-myo-inositol [endoplasmic reticulum] => diglyceride (1-16:1, 2-16:1) [endoplasmic reticulum membrane] + 6-O-alpha-D-mannosyl-(1-2)-{alpha-D-mannosyl-2-O-((2-aminoethyl)phosphoryl)-(1-2)-alpha-D-mannosyl-(1-6)-2-O-((2-aminoethyl)phosphoryl)-alpha-D-mannosyl-(1-4)-alpha-D-glucosaminyl}-O-acyl-1-phosphatidyl-1D-myo-inositol [endoplasmic reticulum]
   Genes: GPI11

1130. phosphatidylethanolamine (1-18:0, 2-16:1) transport, mitochondrial membrane-ER membrane
   phosphatidylethanolamine (1-18:0, 2-16:1) [mitochondrial membrane] <=> phosphatidylethanolamine (1-18:0, 2-16:1) [endoplasmic reticulum membrane]

1131. phosphatidylethanolamine (1-18:0, 2-16:1) transport, ER membrane-lipid particle
   phosphatidylethanolamine (1-18:0, 2-16:1) [endoplasmic reticulum membrane] <=> phosphatidylethanolamine (1-18:0, 2-16:1) [lipid particle]

1132. phosphatidylethanolamine (1-18:0, 2-16:1) transport, Golgi membrane-ER membrane
   phosphatidylethanolamine (1-18:0, 2-16:1) [endoplasmic reticulum membrane] => phosphatidylethanolamine (1-18:0, 2-16:1) [Golgi membrane]
   Genes: DRS2

1133. phosphatidylethanolamine (1-18:0, 2-16:1) transport, Golgi membrane-ER membrane
   phosphatidylethanolamine (1-18:0, 2-16:1) [Golgi membrane] => phosphatidylethanolamine (1-18:0, 2-16:1) [endoplasmic reticulum membrane]
   Genes: DRS2

1134. phosphatidylethanolamine (1-18:0, 2-16:1) transport, vacuolar membrane-ER membrane
   phosphatidylethanolamine (1-18:0, 2-16:1) [vacuolar membrane] <=> phosphatidylethanolamine (1-18:0, 2-16:1) [endoplasmic reticulum membrane]

1135. phosphatidylethanolamine (1-18:0, 2-16:1) transport, ER membrane-cell envelope
   phosphatidylethanolamine (1-18:0, 2-16:1) [endoplasmic reticulum membrane] => phosphatidylethanolamine (1-18:0, 2-16:1) [cell envelope]
   Genes: DRS2

1136. phosphatidylethanolamine (1-18:0, 2-16:1) transport, ER membrane-cell envelope
   phosphatidylethanolamine (1-18:0, 2-16:1) [cell envelope] => phosphatidylethanolamine (1-18:0, 2-16:1) [endoplasmic reticulum membrane]
   Genes: DRS2

1137. phosphatidylethanolamine (1-18:0, 2-16:1) [endoplasmic reticulum membrane] SLIME rxn
   phosphatidylethanolamine (1-18:0, 2-16:1) [endoplasmic reticulum membrane] => 0.284483 C18:0 chain [cytoplasm] + 0.254413 C16:1 chain [cytoplasm] + 0.718008 phosphatidylethanolamine backbone [endoplasmic reticulum membrane]

1138. phosphatidylethanolamine (1-18:1, 2-16:1) transport, mitochondrial membrane-ER membrane
   phosphatidylethanolamine (1-18:1, 2-16:1) [mitochondrial membrane] <=> phosphatidylethanolamine (1-18:1, 2-16:1) [endoplasmic reticulum membrane]

1139. phosphatidylethanolamine (1-18:1, 2-16:1) transport, ER membrane-lipid particle
   phosphatidylethanolamine (1-18:1, 2-16:1) [endoplasmic reticulum membrane] <=> phosphatidylethanolamine (1-18:1, 2-16:1) [lipid particle]

1140. phosphatidylethanolamine (1-18:1, 2-16:1) transport, Golgi membrane-ER membrane
   phosphatidylethanolamine (1-18:1, 2-16:1) [endoplasmic reticulum membrane] => phosphatidylethanolamine (1-18:1, 2-16:1) [Golgi membrane]
   Genes: DRS2

1141. phosphatidylethanolamine (1-18:1, 2-16:1) transport, Golgi membrane-ER membrane
   phosphatidylethanolamine (1-18:1, 2-16:1) [Golgi membrane] => phosphatidylethanolamine (1-18:1, 2-16:1) [endoplasmic reticulum membrane]
   Genes: DRS2

1142. phosphatidylethanolamine (1-18:1, 2-16:1) transport, vacuolar membrane-ER membrane
   phosphatidylethanolamine (1-18:1, 2-16:1) [vacuolar membrane] <=> phosphatidylethanolamine (1-18:1, 2-16:1) [endoplasmic reticulum membrane]

1143. phosphatidylethanolamine (1-18:1, 2-16:1) transport, ER membrane-cell envelope
   phosphatidylethanolamine (1-18:1, 2-16:1) [endoplasmic reticulum membrane] => phosphatidylethanolamine (1-18:1, 2-16:1) [cell envelope]
   Genes: DRS2

1144. phosphatidylethanolamine (1-18:1, 2-16:1) transport, ER membrane-cell envelope
   phosphatidylethanolamine (1-18:1, 2-16:1) [cell envelope] => phosphatidylethanolamine (1-18:1, 2-16:1) [endoplasmic reticulum membrane]
   Genes: DRS2

1145. phosphatidylethanolamine (1-18:1, 2-16:1) [endoplasmic reticulum membrane] SLIME rxn
   phosphatidylethanolamine (1-18:1, 2-16:1) [endoplasmic reticulum membrane] => 0.254413 C16:1 chain [cytoplasm] + 0.282467 C18:1 chain [cytoplasm] + 0.715992 phosphatidylethanolamine backbone [endoplasmic reticulum membrane]

1146. phosphatidylethanolamine (1-16:0, 2-18:1) transport, mitochondrial membrane-ER membrane
   phosphatidylethanolamine (1-16:0, 2-18:1) [mitochondrial membrane] <=> phosphatidylethanolamine (1-16:0, 2-18:1) [endoplasmic reticulum membrane]

1147. phosphatidylethanolamine (1-16:0, 2-18:1) transport, ER membrane-lipid particle
   phosphatidylethanolamine (1-16:0, 2-18:1) [endoplasmic reticulum membrane] <=> phosphatidylethanolamine (1-16:0, 2-18:1) [lipid particle]

1148. phosphatidylethanolamine (1-16:0, 2-18:1) transport, Golgi membrane-ER membrane
   phosphatidylethanolamine (1-16:0, 2-18:1) [endoplasmic reticulum membrane] => phosphatidylethanolamine (1-16:0, 2-18:1) [Golgi membrane]
   Genes: DRS2

1149. phosphatidylethanolamine (1-16:0, 2-18:1) transport, Golgi membrane-ER membrane
   phosphatidylethanolamine (1-16:0, 2-18:1) [Golgi membrane] => phosphatidylethanolamine (1-16:0, 2-18:1) [endoplasmic reticulum membrane]
   Genes: DRS2

1150. phosphatidylethanolamine (1-16:0, 2-18:1) transport, vacuolar membrane-ER membrane
   phosphatidylethanolamine (1-16:0, 2-18:1) [vacuolar membrane] <=> phosphatidylethanolamine (1-16:0, 2-18:1) [endoplasmic reticulum membrane]

1151. phosphatidylethanolamine (1-16:0, 2-18:1) transport, ER membrane-cell envelope
   phosphatidylethanolamine (1-16:0, 2-18:1) [endoplasmic reticulum membrane] => phosphatidylethanolamine (1-16:0, 2-18:1) [cell envelope]
   Genes: DRS2

1152. phosphatidylethanolamine (1-16:0, 2-18:1) transport, ER membrane-cell envelope
   phosphatidylethanolamine (1-16:0, 2-18:1) [cell envelope] => phosphatidylethanolamine (1-16:0, 2-18:1) [endoplasmic reticulum membrane]
   Genes: DRS2

1153. phosphatidylethanolamine (1-16:0, 2-18:1) [endoplasmic reticulum membrane] SLIME rxn
   phosphatidylethanolamine (1-16:0, 2-18:1) [endoplasmic reticulum membrane] => 0.256429 C16:0 chain [cytoplasm] + 0.282467 C18:1 chain [cytoplasm] + 0.718008 phosphatidylethanolamine backbone [endoplasmic reticulum membrane]

1154. phosphatidylethanolamine (1-16:1, 2-18:1) transport, mitochondrial membrane-ER membrane
   phosphatidylethanolamine (1-16:1, 2-18:1) [mitochondrial membrane] <=> phosphatidylethanolamine (1-16:1, 2-18:1) [endoplasmic reticulum membrane]

1155. phosphatidylethanolamine (1-16:1, 2-18:1) transport, ER membrane-lipid particle
   phosphatidylethanolamine (1-16:1, 2-18:1) [endoplasmic reticulum membrane] <=> phosphatidylethanolamine (1-16:1, 2-18:1) [lipid particle]

1156. phosphatidylethanolamine (1-16:1, 2-18:1) transport, Golgi membrane-ER membrane
   phosphatidylethanolamine (1-16:1, 2-18:1) [endoplasmic reticulum membrane] => phosphatidylethanolamine (1-16:1, 2-18:1) [Golgi membrane]
   Genes: DRS2

1157. phosphatidylethanolamine (1-16:1, 2-18:1) transport, Golgi membrane-ER membrane
   phosphatidylethanolamine (1-16:1, 2-18:1) [Golgi membrane] => phosphatidylethanolamine (1-16:1, 2-18:1) [endoplasmic reticulum membrane]
   Genes: DRS2

1158. phosphatidylethanolamine (1-16:1, 2-18:1) transport, vacuolar membrane-ER membrane
   phosphatidylethanolamine (1-16:1, 2-18:1) [vacuolar membrane] <=> phosphatidylethanolamine (1-16:1, 2-18:1) [endoplasmic reticulum membrane]

1159. phosphatidylethanolamine (1-16:1, 2-18:1) transport, ER membrane-cell envelope
   phosphatidylethanolamine (1-16:1, 2-18:1) [endoplasmic reticulum membrane] => phosphatidylethanolamine (1-16:1, 2-18:1) [cell envelope]
   Genes: DRS2

1160. phosphatidylethanolamine (1-16:1, 2-18:1) transport, ER membrane-cell envelope
   phosphatidylethanolamine (1-16:1, 2-18:1) [cell envelope] => phosphatidylethanolamine (1-16:1, 2-18:1) [endoplasmic reticulum membrane]
   Genes: DRS2

1161. phosphatidylethanolamine (1-16:1, 2-18:1) [endoplasmic reticulum membrane] SLIME rxn
   phosphatidylethanolamine (1-16:1, 2-18:1) [endoplasmic reticulum membrane] => 0.254413 C16:1 chain [cytoplasm] + 0.282467 C18:1 chain [cytoplasm] + 0.715992 phosphatidylethanolamine backbone [endoplasmic reticulum membrane]

1162. phosphatidylethanolamine (1-18:0, 2-18:1) transport, mitochondrial membrane-ER membrane
   phosphatidylethanolamine (1-18:0, 2-18:1) [mitochondrial membrane] <=> phosphatidylethanolamine (1-18:0, 2-18:1) [endoplasmic reticulum membrane]

1163. phosphatidylethanolamine (1-18:0, 2-18:1) transport, ER membrane-lipid particle
   phosphatidylethanolamine (1-18:0, 2-18:1) [endoplasmic reticulum membrane] <=> phosphatidylethanolamine (1-18:0, 2-18:1) [lipid particle]

1164. phosphatidylethanolamine (1-18:0, 2-18:1) transport, Golgi membrane-ER membrane
   phosphatidylethanolamine (1-18:0, 2-18:1) [endoplasmic reticulum membrane] => phosphatidylethanolamine (1-18:0, 2-18:1) [Golgi membrane]
   Genes: DRS2

1165. phosphatidylethanolamine (1-18:0, 2-18:1) transport, Golgi membrane-ER membrane
   phosphatidylethanolamine (1-18:0, 2-18:1) [Golgi membrane] => phosphatidylethanolamine (1-18:0, 2-18:1) [endoplasmic reticulum membrane]
   Genes: DRS2

1166. phosphatidylethanolamine (1-18:0, 2-18:1) transport, vacuolar membrane-ER membrane
   phosphatidylethanolamine (1-18:0, 2-18:1) [vacuolar membrane] <=> phosphatidylethanolamine (1-18:0, 2-18:1) [endoplasmic reticulum membrane]

1167. phosphatidylethanolamine (1-18:0, 2-18:1) transport, ER membrane-cell envelope
   phosphatidylethanolamine (1-18:0, 2-18:1) [endoplasmic reticulum membrane] => phosphatidylethanolamine (1-18:0, 2-18:1) [cell envelope]
   Genes: DRS2

1168. phosphatidylethanolamine (1-18:0, 2-18:1) transport, ER membrane-cell envelope
   phosphatidylethanolamine (1-18:0, 2-18:1) [cell envelope] => phosphatidylethanolamine (1-18:0, 2-18:1) [endoplasmic reticulum membrane]
   Genes: DRS2

1169. phosphatidylethanolamine (1-18:0, 2-18:1) [endoplasmic reticulum membrane] SLIME rxn
   phosphatidylethanolamine (1-18:0, 2-18:1) [endoplasmic reticulum membrane] => 0.284483 C18:0 chain [cytoplasm] + 0.282467 C18:1 chain [cytoplasm] + 0.746062 phosphatidylethanolamine backbone [endoplasmic reticulum membrane]

1170. phosphatidylethanolamine (1-18:1, 2-18:1) transport, mitochondrial membrane-ER membrane
   phosphatidylethanolamine (1-18:1, 2-18:1) [mitochondrial membrane] <=> phosphatidylethanolamine (1-18:1, 2-18:1) [endoplasmic reticulum membrane]

1171. phosphatidylethanolamine (1-18:1, 2-18:1) transport, ER membrane-lipid particle
   phosphatidylethanolamine (1-18:1, 2-18:1) [endoplasmic reticulum membrane] <=> phosphatidylethanolamine (1-18:1, 2-18:1) [lipid particle]

1172. phosphatidylethanolamine (1-18:1, 2-18:1) transport, Golgi membrane-ER membrane
   phosphatidylethanolamine (1-18:1, 2-18:1) [endoplasmic reticulum membrane] => phosphatidylethanolamine (1-18:1, 2-18:1) [Golgi membrane]
   Genes: DRS2

1173. phosphatidylethanolamine (1-18:1, 2-18:1) transport, Golgi membrane-ER membrane
   phosphatidylethanolamine (1-18:1, 2-18:1) [Golgi membrane] => phosphatidylethanolamine (1-18:1, 2-18:1) [endoplasmic reticulum membrane]
   Genes: DRS2

1174. phosphatidylethanolamine (1-18:1, 2-18:1) transport, vacuolar membrane-ER membrane
   phosphatidylethanolamine (1-18:1, 2-18:1) [vacuolar membrane] <=> phosphatidylethanolamine (1-18:1, 2-18:1) [endoplasmic reticulum membrane]

1175. phosphatidylethanolamine (1-18:1, 2-18:1) transport, ER membrane-cell envelope
   phosphatidylethanolamine (1-18:1, 2-18:1) [endoplasmic reticulum membrane] => phosphatidylethanolamine (1-18:1, 2-18:1) [cell envelope]
   Genes: DRS2

1176. phosphatidylethanolamine (1-18:1, 2-18:1) transport, ER membrane-cell envelope
   phosphatidylethanolamine (1-18:1, 2-18:1) [cell envelope] => phosphatidylethanolamine (1-18:1, 2-18:1) [endoplasmic reticulum membrane]
   Genes: DRS2

1177. phosphatidylethanolamine (1-18:1, 2-18:1) [endoplasmic reticulum membrane] SLIME rxn
   phosphatidylethanolamine (1-18:1, 2-18:1) [endoplasmic reticulum membrane] => 0.564934 C18:1 chain [cytoplasm] + 0.744046 phosphatidylethanolamine backbone [endoplasmic reticulum membrane]

1178. phosphatidylcholine (1-16:0, 2-16:1) transport, ER membrane-mitochondrial membrane
   phosphatidylcholine (1-16:0, 2-16:1) [endoplasmic reticulum membrane] <=> phosphatidylcholine (1-16:0, 2-16:1) [mitochondrial membrane]

1179. phosphatidylcholine (1-16:1, 2-16:1) transport, ER membrane-mitochondrial membrane
   phosphatidylcholine (1-16:1, 2-16:1) [endoplasmic reticulum membrane] <=> phosphatidylcholine (1-16:1, 2-16:1) [mitochondrial membrane]

1180. phosphatidylcholine (1-18:0, 2-16:1) transport, ER membrane-mitochondrial membrane
   phosphatidylcholine (1-18:0, 2-16:1) [endoplasmic reticulum membrane] <=> phosphatidylcholine (1-18:0, 2-16:1) [mitochondrial membrane]

1181. phosphatidylcholine (1-18:1, 2-16:1) transport, ER membrane-mitochondrial membrane
   phosphatidylcholine (1-18:1, 2-16:1) [endoplasmic reticulum membrane] <=> phosphatidylcholine (1-18:1, 2-16:1) [mitochondrial membrane]

1182. phosphatidylcholine (1-16:0, 2-18:1) transport, ER membrane-mitochondrial membrane
   phosphatidylcholine (1-16:0, 2-18:1) [endoplasmic reticulum membrane] <=> phosphatidylcholine (1-16:0, 2-18:1) [mitochondrial membrane]

1183. phosphatidylcholine (1-16:1, 2-18:1) transport, ER membrane-mitochondrial membrane
   phosphatidylcholine (1-16:1, 2-18:1) [endoplasmic reticulum membrane] <=> phosphatidylcholine (1-16:1, 2-18:1) [mitochondrial membrane]

1184. phosphatidylcholine (1-18:0, 2-18:1) transport, ER membrane-mitochondrial membrane
   phosphatidylcholine (1-18:0, 2-18:1) [endoplasmic reticulum membrane] <=> phosphatidylcholine (1-18:0, 2-18:1) [mitochondrial membrane]

1185. phosphatidylcholine (1-18:1, 2-18:1) transport, ER membrane-mitochondrial membrane
   phosphatidylcholine (1-18:1, 2-18:1) [endoplasmic reticulum membrane] <=> phosphatidylcholine (1-18:1, 2-18:1) [mitochondrial membrane]

1186. 1-phosphatidyl-1D-myo-inositol 3-phosphate (1-16:0, 2-16:1) transport, vacuolar membrane-ER membrane
   1-phosphatidyl-1D-myo-inositol 3-phosphate (1-16:0, 2-16:1) [vacuolar membrane] <=> 1-phosphatidyl-1D-myo-inositol 3-phosphate (1-16:0, 2-16:1) [endoplasmic reticulum membrane]

1187. 1-phosphatidyl-1D-myo-inositol 3-phosphate (1-16:1, 2-16:1) transport, vacuolar membrane-ER membrane
   1-phosphatidyl-1D-myo-inositol 3-phosphate (1-16:1, 2-16:1) [vacuolar membrane] <=> 1-phosphatidyl-1D-myo-inositol 3-phosphate (1-16:1, 2-16:1) [endoplasmic reticulum membrane]

1188. 1-phosphatidyl-1D-myo-inositol 3-phosphate (1-18:0, 2-16:1) transport, vacuolar membrane-ER membrane
   1-phosphatidyl-1D-myo-inositol 3-phosphate (1-18:0, 2-16:1) [vacuolar membrane] <=> 1-phosphatidyl-1D-myo-inositol 3-phosphate (1-18:0, 2-16:1) [endoplasmic reticulum membrane]

1189. 1-phosphatidyl-1D-myo-inositol 3-phosphate (1-18:1, 2-16:1) transport, vacuolar membrane-ER membrane
   1-phosphatidyl-1D-myo-inositol 3-phosphate (1-18:1, 2-16:1) [vacuolar membrane] <=> 1-phosphatidyl-1D-myo-inositol 3-phosphate (1-18:1, 2-16:1) [endoplasmic reticulum membrane]

1190. 1-phosphatidyl-1D-myo-inositol 3-phosphate (1-16:0, 2-18:1) transport, vacuolar membrane-ER membrane
   1-phosphatidyl-1D-myo-inositol 3-phosphate (1-16:0, 2-18:1) [vacuolar membrane] <=> 1-phosphatidyl-1D-myo-inositol 3-phosphate (1-16:0, 2-18:1) [endoplasmic reticulum membrane]

1191. 1-phosphatidyl-1D-myo-inositol 3-phosphate (1-16:1, 2-18:1) transport, vacuolar membrane-ER membrane
   1-phosphatidyl-1D-myo-inositol 3-phosphate (1-16:1, 2-18:1) [vacuolar membrane] <=> 1-phosphatidyl-1D-myo-inositol 3-phosphate (1-16:1, 2-18:1) [endoplasmic reticulum membrane]

1192. 1-phosphatidyl-1D-myo-inositol 3-phosphate (1-18:0, 2-18:1) transport, vacuolar membrane-ER membrane
   1-phosphatidyl-1D-myo-inositol 3-phosphate (1-18:0, 2-18:1) [vacuolar membrane] <=> 1-phosphatidyl-1D-myo-inositol 3-phosphate (1-18:0, 2-18:1) [endoplasmic reticulum membrane]

1193. 1-phosphatidyl-1D-myo-inositol 3-phosphate (1-18:1, 2-18:1) transport, vacuolar membrane-ER membrane
   1-phosphatidyl-1D-myo-inositol 3-phosphate (1-18:1, 2-18:1) [vacuolar membrane] <=> 1-phosphatidyl-1D-myo-inositol 3-phosphate (1-18:1, 2-18:1) [endoplasmic reticulum membrane]

1194. phosphatidylcholine (1-16:0, 2-16:1) transport, ER membrane-cell envelope
   phosphatidylcholine (1-16:0, 2-16:1) [endoplasmic reticulum membrane] <=> phosphatidylcholine (1-16:0, 2-16:1) [cell envelope]

1195. phosphatidylcholine (1-16:1, 2-16:1) transport, ER membrane-cell envelope
   phosphatidylcholine (1-16:1, 2-16:1) [endoplasmic reticulum membrane] <=> phosphatidylcholine (1-16:1, 2-16:1) [cell envelope]

1196. phosphatidylcholine (1-18:0, 2-16:1) transport, ER membrane-cell envelope
   phosphatidylcholine (1-18:0, 2-16:1) [endoplasmic reticulum membrane] <=> phosphatidylcholine (1-18:0, 2-16:1) [cell envelope]

1197. phosphatidylcholine (1-18:1, 2-16:1) transport, ER membrane-cell envelope
   phosphatidylcholine (1-18:1, 2-16:1) [endoplasmic reticulum membrane] <=> phosphatidylcholine (1-18:1, 2-16:1) [cell envelope]

1198. phosphatidylcholine (1-16:0, 2-18:1) transport, ER membrane-cell envelope
   phosphatidylcholine (1-16:0, 2-18:1) [endoplasmic reticulum membrane] <=> phosphatidylcholine (1-16:0, 2-18:1) [cell envelope]

1199. phosphatidylcholine (1-16:1, 2-18:1) transport, ER membrane-cell envelope
   phosphatidylcholine (1-16:1, 2-18:1) [endoplasmic reticulum membrane] <=> phosphatidylcholine (1-16:1, 2-18:1) [cell envelope]

1200. phosphatidylcholine (1-18:0, 2-18:1) transport, ER membrane-cell envelope
   phosphatidylcholine (1-18:0, 2-18:1) [endoplasmic reticulum membrane] <=> phosphatidylcholine (1-18:0, 2-18:1) [cell envelope]

1201. phosphatidylcholine (1-18:1, 2-18:1) transport, ER membrane-cell envelope
   phosphatidylcholine (1-18:1, 2-18:1) [endoplasmic reticulum membrane] <=> phosphatidylcholine (1-18:1, 2-18:1) [cell envelope]

1202. lignoceric acid transport, cell envelope-ER membrane
   lignoceric acid [cell envelope] <=> lignoceric acid [endoplasmic reticulum membrane]

1203. lignoceric acid transport, ER membrane-lipid particle
   lignoceric acid [endoplasmic reticulum membrane] <=> lignoceric acid [lipid particle]

1204. lignoceric acid transport, ER membrane-ER
   lignoceric acid [endoplasmic reticulum membrane] <=> lignoceric acid [endoplasmic reticulum]

1205. cerotic acid transport, cell envelope-ER membrane
   cerotic acid [cell envelope] <=> cerotic acid [endoplasmic reticulum membrane]

1206. cerotic acid transport, ER membrane-lipid particle
   cerotic acid [endoplasmic reticulum membrane] <=> cerotic acid [lipid particle]

1207. cerotic acid transport, ER membrane-ER
   cerotic acid [endoplasmic reticulum membrane] <=> cerotic acid [endoplasmic reticulum]

1208. phosphatidate (1-16:0, 2-16:1) transport, cell envelope-ER membrane
   phosphatidate (1-16:0, 2-16:1) [cell envelope] <=> phosphatidate (1-16:0, 2-16:1) [endoplasmic reticulum membrane]

1209. phosphatidate (1-16:0, 2-16:1) transport, ER membrane-mitochondrial membrane
   phosphatidate (1-16:0, 2-16:1) [endoplasmic reticulum membrane] <=> phosphatidate (1-16:0, 2-16:1) [mitochondrial membrane]

1210. phosphatidate (1-16:0, 2-16:1) transport, ER membrane-Golgi membrane
   phosphatidate (1-16:0, 2-16:1) [endoplasmic reticulum membrane] <=> phosphatidate (1-16:0, 2-16:1) [Golgi membrane]

1211. phosphatidate (1-16:0, 2-16:1) transport, ER membrane-vacuolar membrane
   phosphatidate (1-16:0, 2-16:1) [endoplasmic reticulum membrane] <=> phosphatidate (1-16:0, 2-16:1) [vacuolar membrane]

1212. phosphatidate (1-16:0, 2-16:1) [endoplasmic reticulum membrane] SLIME rxn
   phosphatidate (1-16:0, 2-16:1) [endoplasmic reticulum membrane] => 0.256429 C16:0 chain [cytoplasm] + 0.254413 C16:1 chain [cytoplasm] + 0.64487 phosphatidate backbone [endoplasmic reticulum membrane]

1213. phosphatidate (1-16:1, 2-16:1) transport, cell envelope-ER membrane
   phosphatidate (1-16:1, 2-16:1) [cell envelope] <=> phosphatidate (1-16:1, 2-16:1) [endoplasmic reticulum membrane]

1214. phosphatidate (1-16:1, 2-16:1) transport, ER membrane-mitochondrial membrane
   phosphatidate (1-16:1, 2-16:1) [endoplasmic reticulum membrane] <=> phosphatidate (1-16:1, 2-16:1) [mitochondrial membrane]

1215. phosphatidate (1-16:1, 2-16:1) transport, ER membrane-Golgi membrane
   phosphatidate (1-16:1, 2-16:1) [endoplasmic reticulum membrane] <=> phosphatidate (1-16:1, 2-16:1) [Golgi membrane]

1216. phosphatidate (1-16:1, 2-16:1) transport, ER membrane-vacuolar membrane
   phosphatidate (1-16:1, 2-16:1) [endoplasmic reticulum membrane] <=> phosphatidate (1-16:1, 2-16:1) [vacuolar membrane]

1217. phosphatidate (1-16:1, 2-16:1) [endoplasmic reticulum membrane] SLIME rxn
   phosphatidate (1-16:1, 2-16:1) [endoplasmic reticulum membrane] => 0.508826 C16:1 chain [cytoplasm] + 0.64487 phosphatidate backbone [endoplasmic reticulum membrane]

1218. phosphatidate (1-18:0, 2-16:1) transport, cell envelope-ER membrane
   phosphatidate (1-18:0, 2-16:1) [cell envelope] <=> phosphatidate (1-18:0, 2-16:1) [endoplasmic reticulum membrane]

1219. phosphatidate (1-18:0, 2-16:1) transport, ER membrane-mitochondrial membrane
   phosphatidate (1-18:0, 2-16:1) [endoplasmic reticulum membrane] <=> phosphatidate (1-18:0, 2-16:1) [mitochondrial membrane]

1220. phosphatidate (1-18:0, 2-16:1) transport, ER membrane-Golgi membrane
   phosphatidate (1-18:0, 2-16:1) [endoplasmic reticulum membrane] <=> phosphatidate (1-18:0, 2-16:1) [Golgi membrane]

1221. phosphatidate (1-18:0, 2-16:1) transport, ER membrane-vacuolar membrane
   phosphatidate (1-18:0, 2-16:1) [endoplasmic reticulum membrane] <=> phosphatidate (1-18:0, 2-16:1) [vacuolar membrane]

1222. phosphatidate (1-18:0, 2-16:1) [endoplasmic reticulum membrane] SLIME rxn
   phosphatidate (1-18:0, 2-16:1) [endoplasmic reticulum membrane] => 0.284483 C18:0 chain [cytoplasm] + 0.254413 C16:1 chain [cytoplasm] + 0.67494 phosphatidate backbone [endoplasmic reticulum membrane]

1223. phosphatidate (1-18:1, 2-16:1) transport, cell envelope-ER membrane
   phosphatidate (1-18:1, 2-16:1) [cell envelope] <=> phosphatidate (1-18:1, 2-16:1) [endoplasmic reticulum membrane]

1224. phosphatidate (1-18:1, 2-16:1) transport, ER membrane-mitochondrial membrane
   phosphatidate (1-18:1, 2-16:1) [endoplasmic reticulum membrane] <=> phosphatidate (1-18:1, 2-16:1) [mitochondrial membrane]

1225. phosphatidate (1-18:1, 2-16:1) transport, ER membrane-Golgi membrane
   phosphatidate (1-18:1, 2-16:1) [endoplasmic reticulum membrane] <=> phosphatidate (1-18:1, 2-16:1) [Golgi membrane]

1226. phosphatidate (1-18:1, 2-16:1) transport, ER membrane-vacuolar membrane
   phosphatidate (1-18:1, 2-16:1) [endoplasmic reticulum membrane] <=> phosphatidate (1-18:1, 2-16:1) [vacuolar membrane]

1227. phosphatidate (1-18:1, 2-16:1) [endoplasmic reticulum membrane] SLIME rxn
   phosphatidate (1-18:1, 2-16:1) [endoplasmic reticulum membrane] => 0.254413 C16:1 chain [cytoplasm] + 0.282467 C18:1 chain [cytoplasm] + 0.672924 phosphatidate backbone [endoplasmic reticulum membrane]

1228. 1-phosphatidyl-1D-myo-inositol 4-phosphate (1-16:0, 2-16:1) transport, cell envelope-ER membrane
   1-phosphatidyl-1D-myo-inositol 4-phosphate (1-16:0, 2-16:1) [cell envelope] <=> 1-phosphatidyl-1D-myo-inositol 4-phosphate (1-16:0, 2-16:1) [endoplasmic reticulum membrane]

1229. 1-phosphatidyl-1D-myo-inositol 4-phosphate (1-16:1, 2-16:1) transport, cell envelope-ER membrane
   1-phosphatidyl-1D-myo-inositol 4-phosphate (1-16:1, 2-16:1) [cell envelope] <=> 1-phosphatidyl-1D-myo-inositol 4-phosphate (1-16:1, 2-16:1) [endoplasmic reticulum membrane]

1230. 1-phosphatidyl-1D-myo-inositol 4-phosphate (1-18:0, 2-16:1) transport, cell envelope-ER membrane
   1-phosphatidyl-1D-myo-inositol 4-phosphate (1-18:0, 2-16:1) [cell envelope] <=> 1-phosphatidyl-1D-myo-inositol 4-phosphate (1-18:0, 2-16:1) [endoplasmic reticulum membrane]

1231. 1-phosphatidyl-1D-myo-inositol 4-phosphate (1-18:1, 2-16:1) transport, cell envelope-ER membrane
   1-phosphatidyl-1D-myo-inositol 4-phosphate (1-18:1, 2-16:1) [cell envelope] <=> 1-phosphatidyl-1D-myo-inositol 4-phosphate (1-18:1, 2-16:1) [endoplasmic reticulum membrane]

1232. 1-phosphatidyl-1D-myo-inositol 4-phosphate (1-16:0, 2-18:1) transport, cell envelope-ER membrane
   1-phosphatidyl-1D-myo-inositol 4-phosphate (1-16:0, 2-18:1) [cell envelope] <=> 1-phosphatidyl-1D-myo-inositol 4-phosphate (1-16:0, 2-18:1) [endoplasmic reticulum membrane]

1233. 1-phosphatidyl-1D-myo-inositol 4-phosphate (1-16:1, 2-18:1) transport, cell envelope-ER membrane
   1-phosphatidyl-1D-myo-inositol 4-phosphate (1-16:1, 2-18:1) [cell envelope] <=> 1-phosphatidyl-1D-myo-inositol 4-phosphate (1-16:1, 2-18:1) [endoplasmic reticulum membrane]

1234. 1-phosphatidyl-1D-myo-inositol 4-phosphate (1-18:0, 2-18:1) transport, cell envelope-ER membrane
   1-phosphatidyl-1D-myo-inositol 4-phosphate (1-18:0, 2-18:1) [cell envelope] <=> 1-phosphatidyl-1D-myo-inositol 4-phosphate (1-18:0, 2-18:1) [endoplasmic reticulum membrane]

1235. 1-phosphatidyl-1D-myo-inositol 4-phosphate (1-18:1, 2-18:1) transport, cell envelope-ER membrane
   1-phosphatidyl-1D-myo-inositol 4-phosphate (1-18:1, 2-18:1) [cell envelope] <=> 1-phosphatidyl-1D-myo-inositol 4-phosphate (1-18:1, 2-18:1) [endoplasmic reticulum membrane]

1236. 1-phosphatidyl-1D-myo-inositol 4,5-bisphosphate (1-16:0, 2-16:1) transport, cell envelope-ER membrane
   1-phosphatidyl-1D-myo-inositol 4,5-bisphosphate (1-16:0, 2-16:1) [cell envelope] <=> 1-phosphatidyl-1D-myo-inositol 4,5-bisphosphate (1-16:0, 2-16:1) [endoplasmic reticulum membrane]

1237. 1-phosphatidyl-1D-myo-inositol 4,5-bisphosphate (1-16:1, 2-16:1) transport, cell envelope-ER membrane
   1-phosphatidyl-1D-myo-inositol 4,5-bisphosphate (1-16:1, 2-16:1) [cell envelope] <=> 1-phosphatidyl-1D-myo-inositol 4,5-bisphosphate (1-16:1, 2-16:1) [endoplasmic reticulum membrane]

1238. 1-phosphatidyl-1D-myo-inositol 4,5-bisphosphate (1-18:0, 2-16:1) transport, cell envelope-ER membrane
   1-phosphatidyl-1D-myo-inositol 4,5-bisphosphate (1-18:0, 2-16:1) [cell envelope] <=> 1-phosphatidyl-1D-myo-inositol 4,5-bisphosphate (1-18:0, 2-16:1) [endoplasmic reticulum membrane]

1239. 1-phosphatidyl-1D-myo-inositol 4,5-bisphosphate (1-18:1, 2-16:1) transport, cell envelope-ER membrane
   1-phosphatidyl-1D-myo-inositol 4,5-bisphosphate (1-18:1, 2-16:1) [cell envelope] <=> 1-phosphatidyl-1D-myo-inositol 4,5-bisphosphate (1-18:1, 2-16:1) [endoplasmic reticulum membrane]

1240. 1-phosphatidyl-1D-myo-inositol 4,5-bisphosphate (1-16:0, 2-18:1) transport, cell envelope-ER membrane
   1-phosphatidyl-1D-myo-inositol 4,5-bisphosphate (1-16:0, 2-18:1) [cell envelope] <=> 1-phosphatidyl-1D-myo-inositol 4,5-bisphosphate (1-16:0, 2-18:1) [endoplasmic reticulum membrane]

1241. 1-phosphatidyl-1D-myo-inositol 4,5-bisphosphate (1-16:1, 2-18:1) transport, cell envelope-ER membrane
   1-phosphatidyl-1D-myo-inositol 4,5-bisphosphate (1-16:1, 2-18:1) [cell envelope] <=> 1-phosphatidyl-1D-myo-inositol 4,5-bisphosphate (1-16:1, 2-18:1) [endoplasmic reticulum membrane]

1242. 1-phosphatidyl-1D-myo-inositol 4,5-bisphosphate (1-18:0, 2-18:1) transport, cell envelope-ER membrane
   1-phosphatidyl-1D-myo-inositol 4,5-bisphosphate (1-18:0, 2-18:1) [cell envelope] <=> 1-phosphatidyl-1D-myo-inositol 4,5-bisphosphate (1-18:0, 2-18:1) [endoplasmic reticulum membrane]

1243. 1-phosphatidyl-1D-myo-inositol 4,5-bisphosphate (1-18:1, 2-18:1) transport, cell envelope-ER membrane
   1-phosphatidyl-1D-myo-inositol 4,5-bisphosphate (1-18:1, 2-18:1) [cell envelope] <=> 1-phosphatidyl-1D-myo-inositol 4,5-bisphosphate (1-18:1, 2-18:1) [endoplasmic reticulum membrane]

1244. zymosteryl palmitoleate transport, ER membrane-cell envelope
   zymosteryl palmitoleate [endoplasmic reticulum membrane] <=> zymosteryl palmitoleate [cell envelope]

1245. zymosteryl oleate transport, ER membrane-cell envelope
   zymosteryl oleate [endoplasmic reticulum membrane] <=> zymosteryl oleate [cell envelope]

1246. phosphate transport, ER-ER membrane
   phosphate [endoplasmic reticulum] => phosphate [endoplasmic reticulum membrane]

1247. 1-phosphatidyl-1D-myo-inositol 3-phosphate (1-16:0, 2-16:1) transport, vacuolar membrane-Golgi membrane
   1-phosphatidyl-1D-myo-inositol 3-phosphate (1-16:0, 2-16:1) [vacuolar membrane] <=> 1-phosphatidyl-1D-myo-inositol 3-phosphate (1-16:0, 2-16:1) [Golgi membrane]

1248. 1-phosphatidyl-1D-myo-inositol 3-phosphate (1-16:1, 2-16:1) transport, vacuolar membrane-Golgi membrane
   1-phosphatidyl-1D-myo-inositol 3-phosphate (1-16:1, 2-16:1) [vacuolar membrane] <=> 1-phosphatidyl-1D-myo-inositol 3-phosphate (1-16:1, 2-16:1) [Golgi membrane]

1249. 1-phosphatidyl-1D-myo-inositol 3-phosphate (1-18:0, 2-16:1) transport, vacuolar membrane-Golgi membrane
   1-phosphatidyl-1D-myo-inositol 3-phosphate (1-18:0, 2-16:1) [vacuolar membrane] <=> 1-phosphatidyl-1D-myo-inositol 3-phosphate (1-18:0, 2-16:1) [Golgi membrane]

1250. 1-phosphatidyl-1D-myo-inositol 3-phosphate (1-18:1, 2-16:1) transport, vacuolar membrane-Golgi membrane
   1-phosphatidyl-1D-myo-inositol 3-phosphate (1-18:1, 2-16:1) [vacuolar membrane] <=> 1-phosphatidyl-1D-myo-inositol 3-phosphate (1-18:1, 2-16:1) [Golgi membrane]

1251. 1-phosphatidyl-1D-myo-inositol 3-phosphate (1-16:0, 2-18:1) transport, vacuolar membrane-Golgi membrane
   1-phosphatidyl-1D-myo-inositol 3-phosphate (1-16:0, 2-18:1) [vacuolar membrane] <=> 1-phosphatidyl-1D-myo-inositol 3-phosphate (1-16:0, 2-18:1) [Golgi membrane]

1252. 1-phosphatidyl-1D-myo-inositol 3-phosphate (1-16:1, 2-18:1) transport, vacuolar membrane-Golgi membrane
   1-phosphatidyl-1D-myo-inositol 3-phosphate (1-16:1, 2-18:1) [vacuolar membrane] <=> 1-phosphatidyl-1D-myo-inositol 3-phosphate (1-16:1, 2-18:1) [Golgi membrane]

1253. 1-phosphatidyl-1D-myo-inositol 3-phosphate (1-18:0, 2-18:1) transport, vacuolar membrane-Golgi membrane
   1-phosphatidyl-1D-myo-inositol 3-phosphate (1-18:0, 2-18:1) [vacuolar membrane] <=> 1-phosphatidyl-1D-myo-inositol 3-phosphate (1-18:0, 2-18:1) [Golgi membrane]

1254. 1-phosphatidyl-1D-myo-inositol 3-phosphate (1-18:1, 2-18:1) transport, vacuolar membrane-Golgi membrane
   1-phosphatidyl-1D-myo-inositol 3-phosphate (1-18:1, 2-18:1) [vacuolar membrane] <=> 1-phosphatidyl-1D-myo-inositol 3-phosphate (1-18:1, 2-18:1) [Golgi membrane]

1255. 1-phosphatidyl-1D-myo-inositol 3,5-bisphosphate (1-16:0, 2-16:1) transport, vacuolar membrane-cell envelope
   1-phosphatidyl-1D-myo-inositol 3,5-bisphosphate (1-16:0, 2-16:1) [vacuolar membrane] <=> 1-phosphatidyl-1D-myo-inositol 3,5-bisphosphate (1-16:0, 2-16:1) [cell envelope]

1256. 1-phosphatidyl-1D-myo-inositol 3,5-bisphosphate (1-16:1, 2-16:1) transport, vacuolar membrane-cell envelope
   1-phosphatidyl-1D-myo-inositol 3,5-bisphosphate (1-16:1, 2-16:1) [vacuolar membrane] <=> 1-phosphatidyl-1D-myo-inositol 3,5-bisphosphate (1-16:1, 2-16:1) [cell envelope]

1257. 1-phosphatidyl-1D-myo-inositol 3,5-bisphosphate (1-18:0, 2-16:1) transport, vacuolar membrane-cell envelope
   1-phosphatidyl-1D-myo-inositol 3,5-bisphosphate (1-18:0, 2-16:1) [vacuolar membrane] <=> 1-phosphatidyl-1D-myo-inositol 3,5-bisphosphate (1-18:0, 2-16:1) [cell envelope]

1258. 1-phosphatidyl-1D-myo-inositol 3,5-bisphosphate (1-18:1, 2-16:1) transport, vacuolar membrane-cell envelope
   1-phosphatidyl-1D-myo-inositol 3,5-bisphosphate (1-18:1, 2-16:1) [vacuolar membrane] <=> 1-phosphatidyl-1D-myo-inositol 3,5-bisphosphate (1-18:1, 2-16:1) [cell envelope]

1259. 1-phosphatidyl-1D-myo-inositol 3,5-bisphosphate (1-16:0, 2-18:1) transport, vacuolar membrane-cell envelope
   1-phosphatidyl-1D-myo-inositol 3,5-bisphosphate (1-16:0, 2-18:1) [vacuolar membrane] <=> 1-phosphatidyl-1D-myo-inositol 3,5-bisphosphate (1-16:0, 2-18:1) [cell envelope]

1260. 1-phosphatidyl-1D-myo-inositol 3,5-bisphosphate (1-16:1, 2-18:1) transport, vacuolar membrane-cell envelope
   1-phosphatidyl-1D-myo-inositol 3,5-bisphosphate (1-16:1, 2-18:1) [vacuolar membrane] <=> 1-phosphatidyl-1D-myo-inositol 3,5-bisphosphate (1-16:1, 2-18:1) [cell envelope]

1261. 1-phosphatidyl-1D-myo-inositol 3,5-bisphosphate (1-18:0, 2-18:1) transport, vacuolar membrane-cell envelope
   1-phosphatidyl-1D-myo-inositol 3,5-bisphosphate (1-18:0, 2-18:1) [vacuolar membrane] <=> 1-phosphatidyl-1D-myo-inositol 3,5-bisphosphate (1-18:0, 2-18:1) [cell envelope]

1262. 1-phosphatidyl-1D-myo-inositol 3,5-bisphosphate (1-18:1, 2-18:1) transport, vacuolar membrane-cell envelope
   1-phosphatidyl-1D-myo-inositol 3,5-bisphosphate (1-18:1, 2-18:1) [vacuolar membrane] <=> 1-phosphatidyl-1D-myo-inositol 3,5-bisphosphate (1-18:1, 2-18:1) [cell envelope]

1263. H+ transport, mitochondrion-mitochondrial membrane
   H+ [mitochondrion] <=> H+ [mitochondrial membrane]

1264. CMP transport, mitochondrion-mitochondrial membrane
   CMP [mitochondrion] => CMP [mitochondrial membrane]
   Genes: RIM2

1265. CMP transport, mitochondrion-mitochondrial membrane
   CMP [mitochondrial membrane] => CMP [mitochondrion]
   Genes: RIM2

1266. phosphate transport, mitochondrion-mitochondrial membrane
   phosphate [mitochondrion] => phosphate [mitochondrial membrane]
   Genes: PIC2